729.0 (lanl/friendlyNets): Riboflavin metabolism
Organism: Parahaemophilus parainfluenzae
9 reactions and 6 genes.
The model file names no subsystems; reactions are grouped by the subsystem or pathway that their identifiers have in BiGG, VMH, KEGG or MetaCyc, so a group may be only a fragment of its pathway.

- D-Ribulose5-phosphate -> Formate + 3-4-dihydroxy-2-butanone4-phosphate + H+ in the cytosol. D-ribulose 5-phosphate formate-lyase (L-3,4-dihydroxybutan-2-one 4-phosphate-forming) (EC 4.1.99.12), encoded by WP_128787831.1.
- 4--1-D-Ribitylamino-5-aminouracil + 3-4-dihydroxy-2-butanone4-phosphate -> 6-7-Dimethyl-8--1-D-ribityllumazine + 2 H2O + Phosphate + H+ in the cytosol. 5-amino-6-(D-ribitylamino)uracil butanedionetransferase (EC 2.5.1.78), encoded by WP_128787266.1.
- H+ + 2 6-7-Dimethyl-8--1-D-ribityllumazine -> Riboflavin + 4--1-D-Ribitylamino-5-aminouracil in the cytosol. 6,7-Dimethyl-8-(1-D-ribityl)lumazine:6,7-dimethyl-8-(1-D-ribityl)lumazine 2,3-butanediyltransferase (EC 2.5.1.9), encoded by WP_128787147.1.
- Riboflavin + ATP -> FMN + ADP + H+ in the cytosol. ATP:riboflavin 5'-phosphotransferase (EC 2.7.1.26), encoded by WP_128786817.1.
- ATP + FMN -> PPi + FAD in the cytosol. ATP:FMN adenylyltransferase (EC 2.7.7.2), encoded by WP_128786817.1.
- GTP + 3 H2O -> 2,5-Diamino-6-(5'-phosphoribosylamino)-4-pyrimidineone + PPi + Formate + 3 H+ in the cytosol. GTP 7,8-8,9-dihydrolase (diphosphate-forming) (EC 3.5.4.25), encoded by ribA.
- H2O + H+ + 2,5-Diamino-6-(5'-phosphoribosylamino)-4-pyrimidineone -> 5-Amino-6--5-phosphoribosylaminouracil + NH3 in the cytosol. 2,5-Diamino-6-hydroxy-4-(5-phosphoribosylamino)-pyrimidine 2-aminohydrolase (EC 3.5.4.26), encoded by WP_128787088.1.
- 5-Amino-6--5-phosphoribitylaminouracil + NADP <-> NADPH + H+ + 5-Amino-6--5-phosphoribosylaminouracil in the cytosol. 5-amino-6-(5-phosphoribitylamino)uracil:NADP+ 1'-oxidoreductase (EC 1.1.1.193), encoded by WP_128787088.1.
- 2,5-diamino-6-ribitylamino-4(3H)-pyrimidinone 5'-phosphate + H2O + H+ -> NH3 + 5-Amino-6--5-phosphoribitylaminouracil in the cytosol. 2,5-diamino-6-ribitylamino-4(3H)-pyrimidinone 5'-phosphate deaminase (EC 3.5.4.-), encoded by WP_128787088.1.

Genes: WP_128787831.1, ribA, WP_128786817.1, WP_128787266.1, WP_128787147.1, WP_128787088.1